Nitrogen metabolism in Nakamurella multipartita DSM 44233
Subsystem of KBase model GCF_000024365.1, a genome-scale metabolic model of Nakamurella multipartita DSM 44233. It holds 5 reactions and 7 genes.
The model file names no subsystems; reactions are grouped by the subsystem or pathway that their identifiers have in BiGG, VMH, KEGG or MetaCyc, so a group may be only a fragment of its pathway.

- 3 NADH + 5 H+ + Nitrite → 2 H2O + 3 NAD + NH3 in the cytosol. ammonium-hydroxide:NADP+ oxidoreductase (EC 1.6.6.-, 1.7.1.15, 1.7.1.4), encoded by NAMU_RS11160 and NAMU_RS11155 and NAMU_RS11165.
- H+ + H2CO3 ⇌ H2O + CO2 in the cytosol. carbonate hydro-lyase (carbon-dioxide-forming) (EC 4.2.1.1), encoded by NAMU_RS21610 and NAMU_RS04305. KEGG R00132.
- NADH + 2 O2 + 2 NO ⇌ NAD + H+ + 2 Nitrate in the cytosol. nitric oxide, NAD(P)H2:oxygen oxidoreductase (EC 1.14.12.17), encoded by NAMU_RS16790 and NAMU_RS18065. KEGG R05724.
- NADPH + 2 O2 + 2 NO ⇌ NADP + H+ + 2 Nitrate in the cytosol. nitric oxide, NADPH2:oxygen oxidoreductase (EC 1.14.12.17), encoded by NAMU_RS16790 and NAMU_RS18065. KEGG R05725.
- 3 NADPH + 5 H+ + Nitrite → 2 H2O + 3 NADP + NH3 in the cytosol. Nitrite reductase (NAD(P)H) (EC 1.7.1.4), encoded by NAMU_RS11160 or NAMU_RS11165.

Genes: NAMU_RS11160, NAMU_RS11155, NAMU_RS11165, NAMU_RS21610, NAMU_RS04305, NAMU_RS16790, NAMU_RS18065